Gut microbiome atlas model msp_0070: Glycine, serine and threonine metabolism
Organism: Akkermansia muciniphila 2 (metagenomic species pangenome msp_0070)
24 reactions.
The model file names no subsystems; reactions are grouped by the subsystem or pathway that their identifiers have in BiGG, VMH, KEGG or MetaCyc, so a group may be only a fragment of its pathway.

1. D-serine ammonia-lyase (rxn00166), EC 4.3.1.18
   D-Serine → NH3 + Pyruvate  (cytosol)

2. L-Serine:pyruvate aminotransferase (rxn00422), EC 2.6.1.51
   Pyruvate + L-Serine ⇌ L-Alanine + Hydroxypyruvate  (cytosol)

3. L-Serine:glyoxylate aminotransferase (rxn00424), EC 2.6.1.45
   Glyoxalate + L-Serine ⇌ Glycine + Hydroxypyruvate  (cytosol)

4. Glycine:2-oxoglutarate aminotransferase (rxn00275), EC 2.6.1.4
   2-Oxoglutarate + Glycine ⇌ L-Glutamate + Glyoxalate  (cytosol)

5. L-2,4-diaminobutyrate:2-oxoglutarate 4-aminotransferase (rxn04786), EC 2.6.1.76
   L-Glutamate + L-Aspartate4-semialdehyde ⇌ 2-Oxoglutarate + L-2,4-Diaminobutyrate  (cytosol)

6. L-2,4-diaminobutanoate carboxy-lyase (rxn07465), EC 4.1.1.86
   H+ + L-2,4-Diaminobutyrate → CO2 + 1,3-Propanediamine  (cytosol)

7. L-Threonine acetaldehyde-lyase (rxn00541), EC 4.1.2.5
   Glycine + Acetaldehyde → L-Threonine  (cytosol)

8. L-threonine ammonia-lyase (rxn00737), EC 4.3.1.19
   L-Threonine → NH3 + 2-Oxobutyrate  (cytosol)

9. 5,10-Methylenetetrahydrofolate:glycine hydroxymethyltransferase (rxn00692), EC 2.1.2.1
   H2O + Glycine + 5-10-Methylenetetrahydrofolate ⇌ L-Serine + Tetrahydrofolate  (cytosol)

10. L-serine ammonia-lyase (rxn00165), EC 4.2.1.13, 4.3.1.15, 4.3.1.17, 4.3.1.19
   L-Serine → NH3 + Pyruvate  (cytosol)

11. L-Serine hydro-lyase (adding indoleglycerol-phosphate) (rxn01964), EC 4.2.1.20
   L-Serine + Indoleglycerol phosphate → H2O + L-Tryptophan + Glyceraldehyde3-phosphate  (cytosol)

12. CDPdiacylglycerol:L-serine 3-O-phosphatidyltransferase (rxn06044), EC 2.7.8.8
   L-Serine + CDP-diacylglycerol → CMP + H+ + ps_BS  (cytosol)

13. S-aminomethyldihydrolipoylprotein:(6S)-tetrahydrofolate (rxn06600), EC 2.1.2.10
   Tetrahydrofolate + S-Aminomethyldihydrolipoylprotein ⇌ NH3 + 5-10-Methylenetetrahydrofolate + Dihydrolipolprotein  (cytosol)

14. dihydrolipoylprotein:NAD+ oxidoreductase (rxn06493), EC 1.8.1.4
   NAD + Dihydrolipolprotein ⇌ NADH + H+ + Lipoylprotein  (cytosol)

15. glycine:lipoylprotein oxidoreductase (decarboxylating and (rxn06377), EC 1.4.4.2
   Glycine + H+ + Lipoylprotein → CO2 + S-Aminomethyldihydrolipoylprotein  (cytosol)

16. D-Glycerate:NADP+ 2-oxidoreductase (rxn01011), EC 1.1.1.26, 1.1.1.29, 1.1.1.81
   NADH + H+ + Hydroxypyruvate → NAD + Glycerate  (cytosol)

17. D-Glycerate:NADP+ 2-oxidoreductase (rxn01013), EC 1.1.1.79, 1.1.1.81
   NADPH + H+ + Hydroxypyruvate → NADP + Glycerate  (cytosol)

18. Succinyl-CoA:glycine C-succinyl-transferase(decarboxylating) (rxn00274), EC 2.3.1.29, 2.3.1.37
   CoA + L-2-Amino-acetoacetate → Acetyl-CoA + Glycine  (cytosol)

19. ATP:L-aspartate 4-phosphotransferase (rxn00337), EC 2.7.2.4
   ATP + L-Aspartate + H+ ⇌ ADP + 4-Phospho-L-aspartate  (cytosol)

20. L-Aspartate-4-semialdehyde:NADP+ oxidoreductase (phosphorylating) (rxn01643), EC 1.2.1.11
   NADP + Phosphate + L-Aspartate4-semialdehyde ⇌ NADPH + 4-Phospho-L-aspartate  (cytosol)

21. Sarcosine:oxygen oxidoreductase (demethylating) (rxn00433), EC 1.5.3.1
   H2O + O2 + Sarcosine → H2O2 + Glycine + Formaldehyde  (cytosol)

22. L-Threonine:NAD+ oxidoreductase (rxn01068), EC 1.1.1.103
   NADH + H+ + L-2-Amino-acetoacetate → NAD + L-Threonine  (cytosol)

23. 3-Phospho-D-glycerate:NAD+ 2-oxidoreductase (rxn01101), EC 1.1.1.95
   NADH + H+ + 3-Phosphonooxypyruvate → NAD + 3-Phosphoglycerate  (cytosol)

24. L-Allothreonine acetaldehyde-lyase (rxn04142), EC 4.1.2.5
   L-Allothreonine → Glycine + Acetaldehyde  (cytosol)